One subsystem of EMBL GEMs Pseudoramibacter alactolyticus ATCC 23263, a genome-scale metabolic model of Pseudoramibacter alactolyticus ATCC 23263: 11 reactions and 11 genes.
The model file names no subsystems; reactions are grouped by the subsystem or pathway that their identifiers have in BiGG, VMH, KEGG or MetaCyc, so a group may be only a fragment of its pathway.

1. Allantoate amidinohydrolase  reversible, EC 3.5.3.4
   Allantoate + H2O <=> (-)-Ureidoglycolate + Urea  (cytosol)
   Genes: HMPREF0721_RS01275 [WP_006597704_1]

2. Phosphoribosylpyrophosphate synthetase, EC 2.7.6.1
   ATP + Alpha-D-Ribose 5-phosphate <=> AMP + H+ + 5-Phospho-alpha-D-ribose 1-diphosphate  (cytosol)
   Genes: HMPREF0721_RS05345 [WP_040639934_1]

3. ATP phosphoribosyltransferase, EC 2.4.2.17
   ATP + 5-Phospho-alpha-D-ribose 1-diphosphate => Diphosphate + 1-(5-Phosphoribosyl)-ATP  (cytosol)
   Genes: hisG [WP_006598540_1]

4. Phosphoribosyl-ATP pyrophosphatase, EC 3.6.1.31
   H2O + 1-(5-Phosphoribosyl)-ATP => H+ + Diphosphate + 1-(5-Phosphoribosyl)-AMP  (cytosol)
   Genes: hisIE [WP_006598547_1]

5. Phosphoribosyl-AMP cyclohydrolase, EC 3.5.4.19
   H2O + 1-(5-Phosphoribosyl)-AMP => 1-(5-Phosphoribosyl)-5-[(5-phosphoribosylamino)methylideneamino]imidazole-4-carboxamide  (cytosol)
   Genes: hisIE [WP_006598547_1]

6. 1-(5-phosphoribosyl)-5-[(5-phosphoribosylamino)methylideneamino)imidazole-4-carboxamide isomerase, EC 5.3.1.16
   1-(5-Phosphoribosyl)-5-[(5-phosphoribosylamino)methylideneamino]imidazole-4-carboxamide <=> 5-[(5-phospho-1-deoxyribulos-1-ylamino)methylideneamino]-1-(5-phosphoribosyl)imidazole-4-carboxamide  (cytosol)
   Genes: hisA [WP_006598545_1]

7. Imidazole-glycerol-3-phosphate synthase, EC 4.1.3.-
   L-Glutamine + 5-[(5-phospho-1-deoxyribulos-1-ylamino)methylideneamino]-1-(5-phosphoribosyl)imidazole-4-carboxamide => 5-Amino-1-(5-Phospho-D-ribosyl)imidazole-4-carboxamide + D-erythro-1-(Imidazol-4-yl)glycerol 3-phosphate + L-Glutamate + H+  (cytosol)
   Genes: hisF [WP_006598546_1] or (hisH [WP_006598544_1] and hisF [WP_006598546_1])

8. Imidazoleglycerol-phosphate dehydratase, EC 4.2.1.19
   D-erythro-1-(Imidazol-4-yl)glycerol 3-phosphate => H2O + 3-(Imidazol-4-yl)-2-oxopropyl phosphate  (cytosol)
   Genes: hisB [WP_006598543_1]

9. Histidinol-phosphate transaminase, EC 2.6.1.9
   L-Glutamate + 3-(Imidazol-4-yl)-2-oxopropyl phosphate => 2-Oxoglutarate + L-Histidinol phosphate  (cytosol)
   Genes: hisC [WP_006598542_1]

10. Histidinol-phosphatase, EC 3.1.3.15
   H2O + L-Histidinol phosphate => L-Histidinol + Phosphate  (cytosol)
   Genes: HMPREF0721_RS02625 [WP_006597984_1]

11. Histidinol dehydrogenase, EC 1.1.1.23
   H2O + L-Histidinol + 2 NAD+ => 3 H+ + L-Histidine + 2 NADH  (cytosol)
   Genes: hisD [WP_006598541_1]

Genes: HMPREF0721_RS01275, hisG, hisD, HMPREF0721_RS02625, hisC, hisF, hisH, hisB, hisIE, hisA, HMPREF0721_RS05345

Subsystem: Histidine metabolism